One subsystem of 1579.0 (lanl/friendlyNets), a genome-scale metabolic model of Lactobacillus acidophilus: 3 reactions and 4 genes.
The model file names no subsystems; reactions are grouped by the subsystem or pathway that their identifiers have in BiGG, VMH, KEGG or MetaCyc, so a group may be only a fragment of its pathway.

- Sedoheptulose 1,7-bisphosphate <=> D-Erythrose4-phosphate + Glycerone-phosphate in the cytosol. Sedoheptulose 1,7-bisphosphate D-glyceraldehyde-3-phosphate-lyase (EC 4.1.2.-, 4.1.2.13), encoded by fba [WP_021721569.1].
- D-fructose-6-phosphate + Glyceraldehyde3-phosphate <=> D-Xylulose5-phosphate + D-Erythrose4-phosphate in the cytosol. D-Fructose 6-phosphate:D-glyceraldehyde-3-phosphate glycolaldehyde transferase (EC 2.2.1.1), encoded by SO785_RS01480 [WP_003548230.1] or SO785_RS01485 [WP_003548228.1].
- Phosphate + D-fructose-6-phosphate => H2O + Acetylphosphate + D-Erythrose4-phosphate in the cytosol. D-fructose-6-phosphate D-erythrose-4-phosphate-lyase (adding phosphate; acetyl-phosphate-forming) (EC 4.1.2.22), encoded by SO785_RS05630 [WP_011254199.1].

Subsystem: Carbon fixation in photosynthetic organisms